One subsystem of iJL197 (jclachance/iJL208), a genome-scale metabolic model of an organism or community that the file does not name: 64 reactions and 42 genes.

1. Acetate transporter
   Acetate [cytosol] <-> Acetate [extracellular space]

2. Adenine transport in via proton symport
   Adenine [cytosol] + H+ [extracellular space] <-> Adenine [extracellular space] + H+ [cytosol]
   Genes: nox [Mfl653] or Mfl413 or Mfl658

3. L-arginine transport in via proton symport
   L-Arginine [extracellular space] + H+ [extracellular space] -> L-Arginine [cytosol] + H+ [cytosol]
   Genes: Mfl605 or (Mfl183 and Mfl184)

4. L-ascorbate transport via PEP:Pyr PTS
   L-Ascorbate [extracellular space] + Phosphoenolpyruvate [cytosol] -> L-ascorbate-6-phosphate [cytosol] + Pyruvate [cytosol]
   Genes: ulaA [Mfl643] and Mfl565

5. L-asparagine transport in via proton symport
   L-Asparagine [extracellular space] + H+ [extracellular space] -> L-Asparagine [cytosol] + H+ [cytosol]
   Genes: Mfl605 or (Mfl183 and Mfl184)

6. Choline transport diffusion
   Choline [cytosol] <-> Choline [extracellular space]

7. CO2 transporter via diffusion
   CO2 [extracellular space] <-> CO2 [cytosol]

8. CoA transporter
   CoA [extracellular space] <-> CoA [cytosol]

9. Dipeptide transport via ABC system (ala-asp)
   L-alanyl-L-aspartate [extracellular space] + ATP [cytosol] + H2O [cytosol] -> ADP [cytosol] + L-alanyl-L-aspartate [cytosol] + H+ [cytosol] + Phosphate [cytosol]
   Genes: Mfl094 and Mfl095 and Mfl096 and dppF [Mfl097] and Mfl098

10. Dipeptide transport via ABC system (gly-glu)
   ATP [cytosol] + glycyl-L-glutamic acid [extracellular space] + H2O [cytosol] -> ADP [cytosol] + glycyl-L-glutamic acid [cytosol] + H+ [cytosol] + Phosphate [cytosol]
   Genes: Mfl094 and Mfl095 and Mfl096 and dppF [Mfl097] and Mfl098

11. Dipeptide transport via ABC system (gly-met)
   ATP [cytosol] + N-Glycyl-L-methionine [extracellular space] + H2O [cytosol] -> ADP [cytosol] + N-Glycyl-L-methionine [cytosol] + H+ [cytosol] + Phosphate [cytosol]
   Genes: Mfl094 and Mfl095 and Mfl096 and dppF [Mfl097] and Mfl098

12. Dipeptide transport via ABC system (met-ala)
   ATP [cytosol] + H2O [cytosol] + met-L-ala-L [extracellular space] -> ADP [cytosol] + H+ [cytosol] + met-L-ala-L [cytosol] + Phosphate [cytosol]
   Genes: Mfl094 and Mfl095 and Mfl096 and dppF [Mfl097] and Mfl098

13. Dipeptide transport via ABC system (gly-asp)
   ATP [cytosol] + N-glycyl-L-aspartic acid [extracellular space] + H2O [cytosol] -> ADP [cytosol] + N-glycyl-L-aspartic acid [cytosol] + H+ [cytosol] + Phosphate [cytosol]
   Genes: Mfl094 and Mfl095 and Mfl096 and dppF [Mfl097] and Mfl098

14. Dipeptide transport via ABC system (gly-pro-L)
   ATP [cytosol] + L-Proline, 1-glycyl- [extracellular space] + H2O [cytosol] -> ADP [cytosol] + L-Proline, 1-glycyl- [cytosol] + H+ [cytosol] + Phosphate [cytosol]
   Genes: Mfl094 and Mfl095 and Mfl096 and dppF [Mfl097] and Mfl098

15. Dipeptide transport via ABC system (cgly)
   ATP [cytosol] + Cys-Gly [extracellular space] + H2O [cytosol] -> ADP [cytosol] + Cys-Gly [cytosol] + H+ [cytosol] + Phosphate [cytosol]
   Genes: Mfl094 and Mfl095 and Mfl096 and dppF [Mfl097] and Mfl098

16. Dipeptide transport via ABC system (ala-gln)
   ala-L-gln-L [extracellular space] + ATP [cytosol] + H2O [cytosol] -> ADP [cytosol] + ala-L-gln-L [cytosol] + H+ [cytosol] + Phosphate [cytosol]
   Genes: Mfl094 and Mfl095 and Mfl096 and dppF [Mfl097] and Mfl098

17. Dipeptide transport via ABC system (ala-glu)
   ala-L-glu-L [extracellular space] + ATP [cytosol] + H2O [cytosol] -> ADP [cytosol] + ala-L-glu-L [cytosol] + H+ [cytosol] + Phosphate [cytosol]
   Genes: Mfl094 and Mfl095 and Mfl096 and dppF [Mfl097] and Mfl098

18. Dipeptide transport via ABC system (ala-gly)
   L-alanylglycine [extracellular space] + ATP [cytosol] + H2O [cytosol] -> L-alanylglycine [cytosol] + ADP [cytosol] + H+ [cytosol] + Phosphate [cytosol]
   Genes: Mfl094 and Mfl095 and Mfl096 and dppF [Mfl097] and Mfl098

19. Dipeptide transport via ABC system (ala-his)
   Alanylhistidine [extracellular space] + ATP [cytosol] + H2O [cytosol] -> ADP [cytosol] + Alanylhistidine [cytosol] + H+ [cytosol] + Phosphate [cytosol]
   Genes: Mfl094 and Mfl095 and Mfl096 and dppF [Mfl097] and Mfl098

20. Dipeptide transport via ABC system (ala-leu)
   N-L-Alanyl-L-leucine [extracellular space] + ATP [cytosol] + H2O [cytosol] -> ADP [cytosol] + N-L-Alanyl-L-leucine [cytosol] + H+ [cytosol] + Phosphate [cytosol]
   Genes: Mfl094 and Mfl095 and Mfl096 and dppF [Mfl097] and Mfl098

21. Dipeptide transport via ABC system (ala-thr)
   N-L-alanyl-L-threonine [extracellular space] + ATP [cytosol] + H2O [cytosol] -> ADP [cytosol] + N-L-alanyl-L-threonine [cytosol] + H+ [cytosol] + Phosphate [cytosol]
   Genes: Mfl094 and Mfl095 and Mfl096 and dppF [Mfl097] and Mfl098

22. Dipeptide transport via ABC system (gly-asn)
   ATP [cytosol] + glycyl-L-asparagine [extracellular space] + H2O [cytosol] -> ADP [cytosol] + glycyl-L-asparagine [cytosol] + H+ [cytosol] + Phosphate [cytosol]
   Genes: Mfl094 and Mfl095 and Mfl096 and dppF [Mfl097] and Mfl098

23. Dipeptide transport via ABC system (gly-gln)
   ATP [cytosol] + L-Glycylglutamine [extracellular space] + H2O [cytosol] -> ADP [cytosol] + L-Glycylglutamine [cytosol] + H+ [cytosol] + Phosphate [cytosol]
   Genes: Mfl094 and Mfl095 and Mfl096 and dppF [Mfl097] and Mfl098

24. folate transport via proton simport
   Folate [extracellular space] + H+ [extracellular space] <-> Folate [cytosol] + H+ [cytosol]
   Genes: Mfl061 and Mfl086

25. Fructose transport via PEP:Pyr PTS (f6p generating)
   D-Fructose [extracellular space] + Phosphoenolpyruvate [cytosol] -> D-Fructose 6-phosphate [cytosol] + Pyruvate [cytosol]
   Genes: fruA [Mfl181]

26. D-glucosamine transport via PEP:Pyr PTS
   D-Glucosamine [extracellular space] + Phosphoenolpyruvate [cytosol] -> D-Glucosamine 6-phosphate [cytosol] + Pyruvate [cytosol]
   Genes: Mfl519 and Mfl565

27. D-glucose transport via PEP:Pyr PTS
   D-Glucose [extracellular space] + Phosphoenolpyruvate [cytosol] -> D-Glucose 6-phosphate [cytosol] + Pyruvate [cytosol]
   Genes: (Mfl187 and Mfl565) or (ptsG_1 [Mfl214] and Mfl565)

28. Na+/glutamate symport
   L-Glutamate [extracellular space] + Sodium [extracellular space] -> L-Glutamate [cytosol] + Sodium [cytosol]
   Genes: Mfl652

29. sn-Glycerol 3-phosphate transport via ABC system, EC 3.6.3.20
   ATP [cytosol] + Glycerol 3-phosphate [extracellular space] + H2O [cytosol] -> ADP [cytosol] + Glycerol 3-phosphate [cytosol] + H+ [cytosol] + Phosphate [cytosol]
   Genes: ugpE [Mfl026] and Mfl023 and ugpC [Mfl024] and ugpA [Mfl025]

30. Guanine transport via proton symport
   Guanine [cytosol] + H+ [extracellular space] <-> Guanine [extracellular space] + H+ [cytosol]
   Genes: nox [Mfl653] or Mfl413 or Mfl658

31. H2O transport via diffusion
   H2O [extracellular space] <-> H2O [cytosol]

32. L-histidine transport in via proton symport
   H+ [extracellular space] + L-Histidine [extracellular space] -> H+ [cytosol] + L-Histidine [cytosol]
   Genes: Mfl605 or (Mfl183 and Mfl184)

33. L-isoleucine transport in via proton symport
   H+ [extracellular space] + L-Isoleucine [extracellular space] -> H+ [cytosol] + L-Isoleucine [cytosol]
   Genes: Mfl605 or (Mfl183 and Mfl184)

34. Myo-inositol transport
   H+ [extracellular space] + Myo-Inositol [extracellular space] <-> H+ [cytosol] + Myo-Inositol [cytosol]

35. L-lysine transport out via proton antiport
   H+ [extracellular space] + L-Lysine [cytosol] <-> H+ [cytosol] + L-Lysine [extracellular space]

36. Malate exchange, diffusion
   L-Malate [extracellular space] <-> L-Malate [cytosol]
   Genes: Mfl378

37. D-mannose transport via PEP:Pyr PTS
   D-mannose [extracellular space] + Phosphoenolpyruvate [cytosol] -> D-Mannose 6-phosphate [cytosol] + Pyruvate [cytosol]
   Genes: ptsG_1 [Mfl214] and Mfl565

38. L-methionine transport via ABC system
   ATP [cytosol] + H2O [cytosol] + L-Methionine [extracellular space] <-> ADP [cytosol] + H+ [cytosol] + L-Methionine [cytosol] + Phosphate [cytosol]

39. Nicotinamide transport in via proton symport
   H+ [extracellular space] + Nicotinamide [extracellular space] <-> H+ [cytosol] + Nicotinamide [cytosol]
   Genes: nox [Mfl653] or Mfl413 or Mfl658

40. O2 transport by diffusion
   Oxygen [extracellular space] <-> O2 [cytosol]

41. Octadecanoate (n-C18:0) transport
   Octadecanoate (n-C18:0) [cytosol] <-> Octadecanoate (n-C18:0) [extracellular space]
   Genes: degV [Mfl590] and degV [Mfl591]

42. L-phenylalanine transport in/out via proton symport
   H+ [extracellular space] + L-Phenylalanine [extracellular space] <-> H+ [cytosol] + L-Phenylalanine [cytosol]

43. Phosphonate Transport abc
   ATP [cytosol] + H2O [cytosol] + Phosphonate [extracellular space] -> ADP [cytosol] + H+ [cytosol] + Phosphate [cytosol] + Phosphonate [cytosol]
   Genes: P29 [Mfl572] and Mfl571 Closed in the default model.

44. L-proline transport in via proton symport
   H+ [extracellular space] + L-Proline [extracellular space] -> H+ [cytosol] + L-Proline [cytosol]
   Genes: Mfl605 or (Mfl183 and Mfl184)

45. putrescine/ornithine antiporter
   Ornithine [cytosol] + Putrescine [extracellular space] <-> Ornithine [extracellular space] + Putrescine [cytosol]
   Genes: Mfl664

46. putrescine transport via ABC system, EC 3.6.3.31
   ATP [cytosol] + H2O [cytosol] + Putrescine [extracellular space] -> ADP [cytosol] + H+ [cytosol] + Phosphate [cytosol] + Putrescine [cytosol]
   Genes: Mfl509 and potB [Mfl510] and Mfl511

47. riboflavin transport in via proton symport
   H+ [extracellular space] + Riboflavin [extracellular space] -> H+ [cytosol] + Riboflavin [cytosol]
   Genes: Mfl576

48. D-ribose transport via ABC system, EC 3.6.3.17
   ATP [cytosol] + H2O [cytosol] + D-Ribose [extracellular space] -> ADP [cytosol] + H+ [cytosol] + Phosphate [cytosol] + D-Ribose [cytosol]
   Genes: (rbsC [Mfl666] and Mfl667) and Mfl669 and Mfl668

49. L-serine transport in via proton symport
   H+ [extracellular space] + L-Serine [extracellular space] -> H+ [cytosol] + L-Serine [cytosol]
   Genes: Mfl605 or (Mfl183 and Mfl184)

50. spermidine transport via ABC system, EC 3.6.3.31
   ATP [cytosol] + H2O [cytosol] + Spermidine [extracellular space] -> ADP [cytosol] + H+ [cytosol] + Phosphate [cytosol] + Spermidine [cytosol]
   Genes: Mfl509 and potB [Mfl510] and Mfl511

51. sucrose transport via PEP:Pyr PTS
   Phosphoenolpyruvate [cytosol] + Sucrose [extracellular space] -> Pyruvate [cytosol] + Sucrose 6-phosphate [cytosol]
   Genes: (Mfl516 and Mfl527) or (Mfl519 and Mfl565)

52. Thiamine transport via ABC system
   ATP [cytosol] + H2O [cytosol] + Thiamin [extracellular space] -> ADP [cytosol] + H+ [cytosol] + Phosphate [cytosol] + Thiamin [cytosol]

53. Thymidine transport via diffusion
   Thymidine [cytosol] <-> Thymidine [extracellular space]

54. trehalose transport via PEP:Pyr PTS, EC 2.7.1.69
   Phosphoenolpyruvate [cytosol] + Trehalose [extracellular space] -> Pyruvate [cytosol] + alpha,alpha'-Trehalose 6-phosphate [cytosol]
   Genes: Mfl500 and Mfl431 and Mfl426 and Mfl519 and Mfl565

55. L-tryptophan transport in via proton symport
   H+ [extracellular space] + L-Tryptophan [extracellular space] -> H+ [cytosol] + L-Tryptophan [cytosol]
   Genes: Mfl605 or (Mfl183 and Mfl184)

56. tyrosine peroxisomal transport via proton symport
   H+ [cytosol] + L-Tyrosine [cytosol] <-> H+ [extracellular space] + L-Tyrosine [extracellular space]
   Genes: Mfl605 or (Mfl183 and Mfl184)

57. Uracil transport in via proton symport
   H+ [extracellular space] + Uracil [extracellular space] <-> H+ [cytosol] + Uracil [cytosol]
   Genes: nox [Mfl653] or Mfl413 or Mfl658

58. L-valine transport in via proton symport
   H+ [extracellular space] + L-Valine [extracellular space] -> H+ [cytosol] + L-Valine [cytosol]
   Genes: Mfl605 or (Mfl183 and Mfl184)

59. xanthine reversible transport
   Xanthine [extracellular space] <-> Xanthine [cytosol]
   Genes: Mfl413 or Mfl658

60. Acetaldehyde transport
   Acetaldehyde [extracellular space] <-> Acetaldehyde [cytosol]

61. Guanosine transport
   Guanosine [extracellular space] <-> Guanosine [cytosol]

62. Lipoate transport
   Lipoate [extracellular space] <-> Lipoate [cytosol]

63. 1-pyrroline-5-carboxylate transport
   1-Pyrroline-5-carboxylate [cytosol] <-> 1-pyrroline-5-carboxylate [extracellular space]

Boundary reactions, cytosol, both ways: L-Lactate.

Genes: nox, Mfl413, Mfl658, Mfl605, Mfl183, Mfl184, ulaA, Mfl565, Mfl094, Mfl095, Mfl096, dppF, Mfl098, Mfl061, Mfl086, fruA, Mfl519, Mfl187, ptsG_1, Mfl652, ugpE, Mfl023, ugpC, ugpA, Mfl378, degV, P29, Mfl571, Mfl664, Mfl509, potB, Mfl511, Mfl576, rbsC, Mfl667, Mfl669, Mfl668, Mfl516, Mfl527, Mfl500, Mfl431, Mfl426

Subsystem: Transport